Teichoic acid biosynthesis - Alteromonas australica DE170
KEGG pathway aaus00552
Organism: Alteromonas australica DE170 (Prokaryotes > Bacteria > other Gammaproteobacteria > Alteromonas)
Genes are placed on KEGG's reference pathway by orthology. The organism may not use every step.
Class: Metabolism > Glycan biosynthesis and metabolism

[Reactions]
* di-trans,poly-cis-Undecaprenyl diphosphate => di-trans,poly-cis-Undecaprenyl phosphate. di-trans,poly-cis-Undecaprenyl diphosphate + H2O <=> di-trans,poly-cis-Undecaprenyl phosphate + Orthophosphate (R05627, EC 3.6.1.27). Catalysed by undecaprenyl-diphosphatase: EP12_03570; undecaprenyl-diphosphatase: EP12_01020.
* UDP-N-acetyl-D-glucosamine + di-trans,poly-cis-Undecaprenyl phosphate => N-Acetyl-alpha-D-glucosaminyl-diphospho-ditrans,octacis-undecaprenol. UDP-N-acetyl-D-glucosamine + di-trans,poly-cis-Undecaprenyl phosphate <=> N-Acetyl-alpha-D-glucosaminyl-diphospho-ditrans,octacis-undecaprenol + UMP (R12859, EC 2.7.8.33). Catalysed by UDP-GlcNAc:undecaprenyl-phosphate/decaprenyl-phosphate GlcNAc-1-phosphate transferase: EP12_04670.
* CDP-ribitol + Und-PP-GlcNAc-ManNAc-GroP-RboP => PolyRboP-WTA. n CDP-ribitol + Und-PP-GlcNAc-ManNAc-GroP-RboP <=> n CMP + PolyRboP-WTA (R12865, EC 2.7.8.47). Catalysed by CDP-ribitol ribitolphosphotransferase / teichoic acid ribitol-phosphate polymerase: EP12_00250.
* (GlcNAc)1 (Gro)2 (ManNAc)1 (P)2 (PP-Und)1 + CDP-ribitol => (GlcNAc)1 (Gro)2 (ManNAc)1 (Rib-ol)1 (*)1 (P)3 (PP-Und)1. n CDP-ribitol + G13172 <=> n CMP + G13173 (R12869, EC 2.7.8.14). Catalysed by CDP-ribitol ribitolphosphotransferase / teichoic acid ribitol-phosphate polymerase: EP12_00250.
